# Cardiolipin Biosynthesis CL(18:2(9Z,12Z)/18:1(11Z)/22:5(4Z,7Z,10Z,13Z,16Z)/22:5(7Z,10Z,13Z,16Z,19Z)) (SMP0071250, PW072266)

Organism: Mus musculus
Category: Metabolic
Propagated by homology from PW030231

## Description
Cardiolipin (CL) is an important component of the inner mitochondrial membrane where it constitutes about 20% of the total lipid composition. It is essential for the optimal function of numerous enzymes that are involved in mitochondrial energy metabolism (Wikipedia). Cardiolipin biosynthesis occurs mainly in the mitochondria, but there also exists an alternative synthesis route for CDP-diacylglycerol that takes place in the endoplasmic reticulum. This second route may supplement this pathway. All membrane-localized enzymes are coloured dark green in the image. First, dihydroxyacetone phosphate (or glycerone phosphate) from glycolysis is used by the cytosolic enzyme glycerol-3-phosphate dehydrogenase [NAD(+)] to synthesize sn-glycerol 3-phosphate. Second, the mitochondrial outer membrane enzyme glycerol-3-phosphate acyltransferase esterifies an acyl-group to the sn-1 position of sn-glycerol 3-phosphate to form 1-acyl-sn-glycerol 3-phosphate (lysophosphatidic acid or LPA). Third, the enzyme 1-acyl-sn-glycerol-3-phosphate acyltransferase converts LPA into phosphatidic acid (PA or 1,2-diacyl-sn-glycerol 3-phosphate) by esterifying an acyl-group to the sn-2 position of the glycerol backbone. PA is then transferred to the inner mitochondrial membrane to continue cardiolipin synthesis. Fourth, magnesium-dependent phosphatidate cytidylyltransferase catalyzes the conversion of PA into CDP-diacylglycerol. Fifth, CDP-diacylglycerol--glycerol-3-phosphate 3-phosphatidyltransferase synthesizes phosphatidylglycerophosphate (PGP). Sixth, phosphatidylglycerophosphatase and protein-tyrosine phosphatase dephosphorylates PGP to form phosphatidylglycerol (PG). Last, cardiolipin synthase catalyzes the synthesis of cardiolipin by transferring a phosphatidyl group from a second CDP-diacylglycerol to PG. It requires a divalent metal cation cofactor.

## Proteins
Glycerol-3-phosphate acyltransferase 1, mitochondrial (Gpam, Q61586); Phosphatidylglycerophosphatase and protein-tyrosine phosphatase 1 (Ptpmt1, Q66GT5); CDP-diacylglycerol--glycerol-3-phosphate 3-phosphatidyltransferase, mitochondrial (Pgs1, Q8BHF7); Phosphatidate cytidylyltransferase 2 (Cds2, Q99L43); 1-acyl-sn-glycerol-3-phosphate acyltransferase epsilon (Agpat5, Q9D1E8); Cardiolipin synthase (CMP-forming) (Crls1, Q80ZM8); Glycerol-3-phosphate dehydrogenase [NAD(+)], cytoplasmic (Gpd1, P13707)

## Metabolites
CDP-DG(18:2(9Z,12Z)/18:1(11Z)); CDP-DG(22:5(4Z,7Z,10Z,13Z,16Z)/22:5(7Z,10Z,13Z,16Z,19Z)); CL(18:2(9Z,12Z)/18:1(11Z)/22:5(4Z,7Z,10Z,13Z,16Z)/22:5(7Z,10Z,13Z,16Z,19Z)); Coenzyme A; Cytidine monophosphate; Cytidine triphosphate; Dihydroxyacetone phosphate; Glycerol 3-phosphate; Hydrogen Ion; LPA(18:2(9Z,12Z)/0:0); Linoleoyl-CoA; NAD; NADH; PA(18:2(9Z,12Z)/18:1(11Z)); PG(18:2(9Z,12Z)/18:1(11Z)); PGP(18:2(9Z,12Z)/18:1(11Z)); Phosphate; Pyrophosphate; Water; cis-Vaccenoyl-CoA

## Reactions and transport
1. NADH + Dihydroxyacetone phosphate + Hydrogen Ion => NAD + Glycerol 3-phosphate; catalysed by Glycerol-3-phosphate dehydrogenase [NAD(+)], cytoplasmic (Gpd1)
2. Linoleoyl-CoA + Glycerol 3-phosphate => Coenzyme A + LPA(18:2(9Z,12Z)/0:0); catalysed by Glycerol-3-phosphate acyltransferase 1, mitochondrial (Gpam)
3. LPA(18:2(9Z,12Z)/0:0) + cis-Vaccenoyl-CoA => Coenzyme A + PA(18:2(9Z,12Z)/18:1(11Z)); catalysed by 1-acyl-sn-glycerol-3-phosphate acyltransferase epsilon (Agpat5)
4. Transport: PA(18:2(9Z,12Z)/18:1(11Z)) [Mitochondrial Outer Membrane] => PA(18:2(9Z,12Z)/18:1(11Z)) [Mitochondrial Inner Membrane]
5. Cytidine triphosphate + PA(18:2(9Z,12Z)/18:1(11Z)) => CDP-DG(18:2(9Z,12Z)/18:1(11Z)) + Pyrophosphate; catalysed by Phosphatidate cytidylyltransferase 2 (Cds2); EC 2.7.7.41
6. CDP-DG(18:2(9Z,12Z)/18:1(11Z)) + Glycerol 3-phosphate => Cytidine monophosphate + PGP(18:2(9Z,12Z)/18:1(11Z)); catalysed by CDP-diacylglycerol--glycerol-3-phosphate 3-phosphatidyltransferase, mitochondrial (Pgs1); EC 2.7.8.5
7. Water + PGP(18:2(9Z,12Z)/18:1(11Z)) => PG(18:2(9Z,12Z)/18:1(11Z)) + Phosphate; catalysed by Phosphatidylglycerophosphatase and protein-tyrosine phosphatase 1 (Ptpmt1)
8. PG(18:2(9Z,12Z)/18:1(11Z)) + CDP-DG(22:5(4Z,7Z,10Z,13Z,16Z)/22:5(7Z,10Z,13Z,16Z,19Z)) => Cytidine monophosphate + CL(18:2(9Z,12Z)/18:1(11Z)/22:5(4Z,7Z,10Z,13Z,16Z)/22:5(7Z,10Z,13Z,16Z,19Z)); catalysed by Cardiolipin synthase (CMP-forming) (Crls1)

## Linked pathways
Glycolysis via Dihydroxyacetone phosphate

## References
PMID 22409430